A KEGG organism pathway
Organism: Mycobacterium tuberculosis Haarlem/NITR202 (Prokaryotes > Bacteria > Actinomycetota > Mycobacterium) (part 5 of 6)
The steps and any description are KEGG's general ones. This genome's genes are matched to them by orthology.

[Further reactions]
  Lanosterol <=> 4,4-Dimethyl-5alpha-cholesta-8,14,24-trien-3beta-ol. Lanosterol + 6 Reduced ferredoxin + 6 H+ + 3 Oxygen <=> 4,4-Dimethyl-5alpha-cholesta-8,14,24-trien-3beta-ol + Formate + 6 Oxidized ferredoxin + 4 H2O (R12323, EC 1.14.15.36). Catalysed by sterol 14alpha-demethylase: I917_05415.
  2-Methylpropanoyl-CoA <=> 2-Methylprop-2-enoyl-CoA. 2-Methylpropanoyl-CoA + Acceptor <=> 2-Methylprop-2-enoyl-CoA + Reduced acceptor (R02661, EC 1.3.8.5, 1.3.8.7). Catalysed by acyl-CoA dehydrogenase: I917_00990, I917_06880; short-chain 2-methylacyl-CoA dehydrogenase: I917_17645.
  2-Methylprop-2-enoyl-CoA <=> (S)-3-Hydroxyisobutyryl-CoA. 2-Methylprop-2-enoyl-CoA + H2O <=> (S)-3-Hydroxyisobutyryl-CoA (R04224, EC 4.2.1.17). Catalysed by enoyl-CoA hydratase: I917_10450, I917_17560, I917_21335; 3-hydroxyacyl-CoA dehydrogenase / enoyl-CoA hydratase / 3-hydroxybutyryl-CoA epimerase: I917_06050.
  (S)-3-Hydroxyisobutyrate <=> (S)-Methylmalonate semialdehyde. (S)-3-Hydroxyisobutyrate + NAD+ <=> (S)-Methylmalonate semialdehyde + NADH + H+ (R05066, EC 1.1.1.31). Catalysed by 3-hydroxyisobutyrate dehydrogenase: I917_05310.
  (S)-Methylmalonate semialdehyde <=> Methylmalonate. (S)-Methylmalonate semialdehyde + NAD+ + H2O <=> Methylmalonate + NADH + H+ (R03869, EC 1.2.1.3). Catalysed by aldehyde dehydrogenase (NAD+): I917_23140.
  2-Phenylacetamide <=> Phenylacetic acid. 2-Phenylacetamide + H2O <=> Phenylacetic acid + Ammonia (R02540, EC 3.5.1.4). Catalysed by amidase: I917_16615, I917_20160, I917_22315, I917_23730.
  L-Phenylalanine <=> 2-Phenylacetamide. L-Phenylalanine + Oxygen <=> 2-Phenylacetamide + CO2 (R00698, EC 1.11.1.21). Catalysed by catalase-peroxidase: I917_13515.
  Mandelonitrile <=> Prunasin. Prunasin + H2O <=> Mandelonitrile + D-Glucose (R02558, EC 3.2.1.21). Catalysed by beta-glucosidase: I917_01335.
  Prunasin <=> Amygdalin. Prunasin + D-Glucose <=> Amygdalin + H2O (R02985, EC 3.2.1.21). Catalysed by beta-glucosidase: I917_01335.
  Quercetin <=> Isoquercitrin. Isoquercitrin + H2O <=> Quercetin + beta-D-Glucose (R13065, EC 3.2.1.21). Catalysed by beta-glucosidase: I917_01335.
  4-Coumaryl alcohol <=> p-Hydroxyphenyl lignin (R04007, EC 1.11.1.21). Catalysed by catalase-peroxidase: I917_13515.
  Coniferyl alcohol <=> Guaiacyl lignin (R02596, EC 1.11.1.21). Catalysed by catalase-peroxidase: I917_13515.
  Sinapyl alcohol <=> Syringyl lignin (R03919, EC 1.11.1.21). Catalysed by catalase-peroxidase: I917_13515.
  Itaconate <=> Itaconyl-CoA. ATP + Itaconate + CoA <=> ADP + Orthophosphate + Itaconyl-CoA (R02404, EC 6.2.1.5). Catalysed by succinyl-CoA synthetase alpha subunit: I917_06710; succinyl-CoA synthetase beta subunit: sucC.
  GTP <=> GMP. GTP + H2O <=> GMP + Diphosphate (R00426, EC 3.6.1.9). Catalysed by nucleoside triphosphate diphosphatase: I917_07245.
  GTP <=> 3',5'-Cyclic GMP. GTP <=> 3',5'-Cyclic GMP + Diphosphate (R00434, EC 4.6.1.1). Catalysed by adenylate cyclase: I917_08985, I917_25530.
  Guanosine <=> Guanine. Guanosine + H2O <=> Guanine + D-Ribose (R01677, EC 3.2.2.1). Catalysed by purine nucleosidase: I917_23845.
  Guanine <=> GMP. GMP + Diphosphate <=> Guanine + 5-Phospho-alpha-D-ribose 1-diphosphate (R01229, EC 2.4.2.8). Catalysed by hypoxanthine phosphoribosyltransferase: I917_25390.
  Xanthosine <=> Xanthine. Xanthosine + H2O <=> Xanthine + D-Ribose (R02143, EC 3.2.2.1). Catalysed by purine nucleosidase: I917_23845.
  Xanthine <=> Xanthosine 5'-phosphate. Xanthosine 5'-phosphate + Diphosphate <=> Xanthine + 5-Phospho-alpha-D-ribose 1-diphosphate (R02142, EC 2.4.2.8). Catalysed by hypoxanthine phosphoribosyltransferase: I917_25390.
  Xanthosine <=> Xanthine. Xanthosine + Orthophosphate <=> Xanthine + alpha-D-Ribose 1-phosphate (R02297, EC 2.4.2.1). Catalysed by purine-nucleoside phosphorylase: I917_23260.
  1,7-Dimethylxanthine <=> 5-Acetylamino-6-formylamino-3-methyluracil (R07940, EC 2.3.1.5). Catalysed by arylamine N-acetyltransferase: I917_25040.
  dGTP <=> dGMP. dGTP + H2O <=> dGMP + Diphosphate (R01855, EC 3.6.1.-). Catalysed by XTP/dITP diphosphohydrolase: I917_09520.
  dGTP <=> Deoxyguanosine. dGTP + H2O <=> Deoxyguanosine + Triphosphate (R01856, EC 3.1.5.1). Catalysed by dGTPase: I917_16465.
  Deoxyguanosine <=> Guanine. Deoxyguanosine + Orthophosphate <=> Guanine + 2-Deoxy-D-ribose 1-phosphate (R01969, EC 2.4.2.1). Catalysed by purine-nucleoside phosphorylase: I917_23260.
  Dihydrofolate <=> Folate. Dihydrofolate + NAD+ <=> Folate + NADH + H+ (R02235, EC 1.5.1.3). Catalysed by dihydrofolate reductase: I917_19365.
  Folate <=> Tetrahydrofolate. Tetrahydrofolate + 2 NAD+ <=> Folate + 2 NADH + 2 H+ (R00937, EC 1.5.1.3). Catalysed by dihydrofolate reductase: I917_19365.
  Tetrahydrofolate <=> 10-Formyltetrahydrofolate. 10-Formyltetrahydrofolate + H2O <=> Formate + Tetrahydrofolate (R00944, EC 3.5.1.10). Catalysed by formyltetrahydrofolate deformylase: purU (I917_20810).
  Folinic acid <=> 5,10-Methenyltetrahydrofolate. ATP + Folinic acid + H+ <=> ADP + Orthophosphate + 5,10-Methenyltetrahydrofolate (R02301, EC 6.3.3.2). Catalysed by 5-formyltetrahydrofolate cyclo-ligase: I917_07010.
  Tetrahydrofolate <=> 5,10-Methenyltetrahydrofolate. 5'-Phosphoribosylglycinamide + 5,10-Methenyltetrahydrofolate + H2O <=> 5'-Phosphoribosyl-N-formylglycinamide + Tetrahydrofolate (R04326, EC 2.1.2.2). Catalysed by phosphoribosylglycinamide formyltransferase 1: purN.
  Folate <=> Tetrahydrofolate. Tetrahydrofolate + 2 NADP+ <=> Folate + 2 NADPH + 2 H+ (R00940, EC 1.5.1.3). Catalysed by dihydrofolate reductase: I917_19365.
  Dihydrofolate <=> Folate. Dihydrofolate + NADP+ <=> Folate + NADPH + H+ (R02236, EC 1.5.1.3). Catalysed by dihydrofolate reductase: I917_19365.
  Thiosulfate <=> Sulfite. Thiosulfate + Cyanide ion <=> Sulfite + Thiocyanate (R01931, EC 2.8.1.1). Catalysed by thiosulfate/3-mercaptopyruvate sulfurtransferase: I917_05770, I917_16125, I917_21875, I917_23075.
  Adenylyl sulfate <=> P1,P4-Bis(5'-adenosyl)tetraphosphate. Adenylyl sulfate + ATP <=> Sulfate + P1,P4-Bis(5'-adenosyl)tetraphosphate (R01618, EC 2.7.7.53). Catalysed by ATP adenylyltransferase: I917_18440.
  AMP <=> Adenosine. ATP + Adenosine <=> ADP + AMP (R00185, EC 2.7.1.20). Catalysed by adenosine kinase: I917_15465.
  Adenosine <=> Adenine. Adenosine + H2O <=> Adenine + D-Ribose (R01245, EC 3.2.2.1). Catalysed by purine nucleosidase: I917_23845.
  Adenosine <=> Adenine. Adenosine + Orthophosphate <=> Adenine + alpha-D-Ribose 1-phosphate (R01561, EC 2.4.2.1). Catalysed by purine-nucleoside phosphorylase: I917_23260; purine-nucleoside/S-methyl-5'-thioadenosine phosphorylase / adenosine deaminase: I917_15095.
  AMP <=> Adenine. AMP + Diphosphate <=> Adenine + 5-Phospho-alpha-D-ribose 1-diphosphate (R00190, EC 2.4.2.7). Catalysed by adenine phosphoribosyltransferase: I917_18235.
  P1,P4-Bis(5'-adenosyl)tetraphosphate <=> ADP. ADP + ATP <=> Orthophosphate + P1,P4-Bis(5'-adenosyl)tetraphosphate (R00126, EC 2.7.7.53). Catalysed by ATP adenylyltransferase: I917_18440.
  ATP <=> AMP. ATP + H2O <=> AMP + Diphosphate (R00087, EC 3.6.1.9). Catalysed by nucleoside triphosphate diphosphatase: I917_07245.
  ATP <=> 3',5'-Cyclic AMP. ATP <=> 3',5'-Cyclic AMP + Diphosphate (R00089, EC 4.6.1.1). Catalysed by adenylate cyclase: I917_08985, I917_25530.
  3',5'-Cyclic AMP <=> AMP. 3',5'-Cyclic AMP + H2O <=> AMP (R00191, EC 3.1.4.53). Catalysed by 3',5'-cyclic-AMP phosphodiesterase: I917_05690.
  dADP <=> dAMP. ATP + dAMP <=> ADP + dADP (R01547, EC 2.7.4.3). Catalysed by adenylate kinase: adk.
  Deoxyadenosine <=> Adenine. Deoxyadenosine + Orthophosphate <=> Adenine + 2-Deoxy-D-ribose 1-phosphate (R02557, EC 2.4.2.1). Catalysed by purine-nucleoside phosphorylase: I917_23260.
  Methanethiol <=> Dimethyl sulfide. S-Adenosyl-L-methionine + Methanethiol <=> S-Adenosyl-L-homocysteine + Dimethyl sulfide (R11546, EC 2.1.1.334). Catalysed by methanethiol S-methyltransferase: I917_22710.
  Cob(I)yrinate a,c diamide <=> Adenosyl cobyrinate a,c diamide. Cob(I)yrinate a,c diamide + ATP <=> Adenosyl cobyrinate a,c diamide + Triphosphate (R05220, EC 2.5.1.17). Catalysed by cob(I)alamin adenosyltransferase: I917_09345; cob(I)alamin adenosyltransferase: I917_19905.
  1-(5'-Phosphoribosyl)-5-amino-4-imidazolecarboxamide <=> 5-Amino-4-imidazolecarboxyamide. 1-(5'-Phosphoribosyl)-5-amino-4-imidazolecarboxamide + Diphosphate <=> 5-Amino-4-imidazolecarboxyamide + 5-Phospho-alpha-D-ribose 1-diphosphate (R04378, EC 2.4.2.7). Catalysed by adenine phosphoribosyltransferase: I917_18235.
  Inosine <=> Hypoxanthine. Inosine + H2O <=> Hypoxanthine + D-Ribose (R01770, EC 3.2.2.1). Catalysed by purine nucleosidase: I917_23845.
  Hypoxanthine <=> Deoxyinosine. Deoxyinosine + Orthophosphate <=> Hypoxanthine + 2-Deoxy-D-ribose 1-phosphate (R02748, EC 2.4.2.1). Catalysed by purine-nucleoside phosphorylase: I917_23260.
  IMP <=> Hypoxanthine. IMP + Diphosphate <=> Hypoxanthine + 5-Phospho-alpha-D-ribose 1-diphosphate (R01132, EC 2.4.2.8). Catalysed by hypoxanthine phosphoribosyltransferase: I917_25390.
  IMP <=> GMP. IMP + Ammonia + NADP+ <=> GMP + NADPH + H+ (R01134, EC 1.7.1.7). Catalysed by GMP reductase: I917_13095.
  Dimethylallyl diphosphate <=> tRNA containing 6-isopentenyladenosine. Dimethylallyl diphosphate + tRNA adenine <=> Diphosphate + tRNA containing 6-isopentenyladenosine (R01122, EC 2.5.1.75). Catalysed by tRNA dimethylallyltransferase: miaA (I917_19135).
  3-Methyl-2-oxobutanoic acid <=> [Dihydrolipoyllysine-residue (2-methylpropanoyl)transferase] S-(2-methylpropanoyl)dihydrolipoyllysine. 3-Methyl-2-oxobutanoic acid + Enzyme N6-(lipoyl)lysine <=> [Dihydrolipoyllysine-residue (2-methylpropanoyl)transferase] S-(2-methylpropanoyl)dihydrolipoyllysine + CO2 (R01701, EC 1.2.4.4). Catalysed by 2-oxoisovalerate dehydrogenase E1 component subunit beta: I917_17620.
  2-Oxobutanoate <=> 2-(alpha-Hydroxypropyl)thiamine diphosphate. 2-Oxobutanoate + Thiamin diphosphate <=> 2-(alpha-Hydroxypropyl)thiamine diphosphate + CO2 (R10996, EC 1.2.4.4). Catalysed by 2-oxoisovalerate dehydrogenase E1 component subunit beta: I917_17620.
  2-(alpha-Hydroxypropyl)thiamine diphosphate <=> Enzyme N6-(S-propyldihydrolipoyl)lysine. 2-(alpha-Hydroxypropyl)thiamine diphosphate + Enzyme N6-(lipoyl)lysine <=> Enzyme N6-(S-propyldihydrolipoyl)lysine + Thiamin diphosphate (R10997, EC 1.2.4.4). Catalysed by 2-oxoisovalerate dehydrogenase E1 component subunit beta: I917_17620.
  (S)-3-Methyl-2-oxopentanoic acid <=> [Dihydrolipoyllysine-residue (2-methylpropanoyl)transferase] S-(2-methylbutanoyl)dihydrolipoyllysine. (S)-3-Methyl-2-oxopentanoic acid + Enzyme N6-(lipoyl)lysine <=> [Dihydrolipoyllysine-residue (2-methylpropanoyl)transferase] S-(2-methylbutanoyl)dihydrolipoyllysine + CO2 (R04225, EC 1.2.4.4). Catalysed by 2-oxoisovalerate dehydrogenase E1 component subunit beta: I917_17620.
  D-Fructose 1-phosphate <=> Glycerone phosphate. D-Fructose 1-phosphate <=> Glycerone phosphate + D-Glyceraldehyde (R02568, EC 4.1.2.13). Catalysed by fructose-bisphosphate aldolase, class II: I917_02590.
  beta-D-Glucose <=> beta-D-Glucose 6-phosphate. ATP + beta-D-Glucose <=> ADP + beta-D-Glucose 6-phosphate (R01600, EC 2.7.1.2). Catalysed by glucokinase: I917_04650.
  beta-D-Glucose <=> beta-D-Glucose 6-phosphate. Polyphosphate + beta-D-Glucose <=> Polyphosphate + beta-D-Glucose 6-phosphate (R02187, EC 2.7.1.63). Catalysed by polyphosphate glucokinase: I917_18980.
  CTP <=> CMP. CTP + H2O <=> CMP + Diphosphate (R00515, EC 3.6.1.9, 3.6.1.-). Catalysed by nucleoside triphosphate diphosphatase: I917_07245; nucleoside triphosphate pyrophosphatase: I917_23070.
  Cytidine <=> Uridine. Cytidine + H2O <=> Uridine + Ammonia (R01878, EC 3.5.4.5). Catalysed by cytidine deaminase: I917_23315.
  CDP <=> CMP. ATP + CMP <=> ADP + CDP (R00512, EC 2.7.4.25). Catalysed by CMP/dCMP kinase: cmk (I917_12140).
  dCTP <=> dUTP. dCTP + H2O <=> dUTP + Ammonia (R02325, EC 3.5.4.13). Catalysed by dCTP deaminase: dcd (I917_02305).
  (S)-5-Amino-3-oxohexanoic acid <=> L-3-Aminobutyryl-CoA. (S)-5-Amino-3-oxohexanoic acid + Acetyl-CoA <=> L-3-Aminobutyryl-CoA + Acetoacetate (R10564, EC 2.3.1.247). Catalysed by 3-keto-5-aminohexanoate cleavage enzyme: I917_12185.
  D-Proline <=> 1-Pyrroline-2-carboxylate. D-Proline + Oxygen <=> 1-Pyrroline-2-carboxylate + Hydrogen peroxide (R02894, EC 1.4.3.3). Catalysed by D-amino-acid oxidase: I917_13495.
  L-Serine <=> Dehydroalanine. L-Serine <=> Dehydroalanine + H2O (R00590, EC 4.3.1.17). Catalysed by L-serine dehydratase: I917_00455.
  L-Serine <=> 5,10-Methylenetetrahydromethanopterin. L-Serine + 5,6,7,8-Tetrahydromethanopterin <=> 5,10-Methylenetetrahydromethanopterin + Glycine + H2O (R09099, EC 2.1.2.1). Catalysed by glycine hydroxymethyltransferase: glyA.
  Chitobiose <=> N-Acetyl-D-glucosamine. Chitobiose + H2O <=> 2 N-Acetyl-D-glucosamine (R00022, EC 3.2.1.52). Catalysed by beta-N-acetylhexosaminidase: I917_01730.
  Protoporphyrin <=> Magnesium protoporphyrin. ATP + Protoporphyrin + Magnesium cation + H2O <=> ADP + Orthophosphate + Magnesium protoporphyrin + 2 H+ (R03877, EC 6.6.1.1). Catalysed by magnesium chelatase subunit D: I917_19910; magnesium chelatase subunit I: I917_06755.
  Heme <=> Heme O. Heme + H2O + trans,trans-Farnesyl diphosphate <=> Heme O + Diphosphate (R07411, EC 2.5.1.141). Catalysed by heme o synthase: I917_10315.
  Heme O <=> Heme A. Heme O + H2O + 2 Acceptor <=> Heme A + 2 Reduced acceptor (R07412, EC 1.17.99.9). Catalysed by heme a synthase: I917_10355.
  Hydroxyproline <=> L-1-Pyrroline-3-hydroxy-5-carboxylate. Hydroxyproline + NAD+ <=> L-1-Pyrroline-3-hydroxy-5-carboxylate + NADH + H+ (R03291, EC 1.5.1.2). Catalysed by pyrroline-5-carboxylate reductase: I917_03600.
  Hydroxyproline <=> L-1-Pyrroline-3-hydroxy-5-carboxylate. Hydroxyproline + NADP+ <=> L-1-Pyrroline-3-hydroxy-5-carboxylate + NADPH + H+ (R03293, EC 1.5.1.2). Catalysed by pyrroline-5-carboxylate reductase: I917_03600.
  alpha-D-Ribose 1-phosphate <=> D-Ribose 5-phosphate (R01057, EC 5.4.2.2). Catalysed by phosphoglucomutase: I917_21540.
  UMP <=> UTP. UTP + H2O <=> UMP + Diphosphate (R00662, EC 3.6.1.9, 3.6.1.-). Catalysed by nucleoside triphosphate diphosphatase: I917_07245; nucleoside triphosphate pyrophosphatase: I917_23070.
  UMP <=> Uracil. UMP + Diphosphate <=> Uracil + 5-Phospho-alpha-D-ribose 1-diphosphate (R00966, EC 2.4.2.9). Catalysed by uracil phosphoribosyltransferase: upp (I917_23270); pyrimidine operon attenuation protein / uracil phosphoribosyltransferase: I917_09770.
  Thiamin diphosphate <=> Thiamin monophosphate. Thiamin diphosphate + H2O <=> Thiamin monophosphate + Orthophosphate (R00615, EC 3.6.1.-). Catalysed by ribosome biogenesis GTPase / thiamine phosphate phosphatase: I917_22655.
  Thiamin diphosphate <=> Thiamin triphosphate. Thiamin diphosphate + ADP <=> Thiamin triphosphate + AMP (R11319, EC 2.7.4.3). Catalysed by adenylate kinase: adk.
  1-Phosphatidyl-D-myo-inositol <=> Inositol 1-phosphate. 1-Phosphatidyl-D-myo-inositol + H2O <=> Inositol 1-phosphate + 1,2-Diacyl-sn-glycerol (R03332, EC 3.1.4.3). Catalysed by phospholipase C: I917_16505.
  Inositol 1-phosphate <=> myo-Inositol. Inositol 1-phosphate + H2O <=> myo-Inositol + Orthophosphate (R01185, EC 3.1.3.25). Catalysed by myo-inositol-1(or 4)-monophosphatase: I917_11315.
  Phosphatidyl-myo-inositol monomannoside <=> Triacylated phosphatidyl-myo-inositol monomannoside. Acyl-CoA + Phosphatidyl-myo-inositol monomannoside <=> CoA + Triacylated phosphatidyl-myo-inositol monomannoside (R12039, EC 2.3.1.265). Catalysed by phosphatidylinositol dimannoside acyltransferase: I917_18425.
  Triacylated phosphatidyl-myo-inositol monomannoside <=> Triacylated phosphatidyl-myo-inositol dimannoside. GDP-D-mannose + Triacylated phosphatidyl-myo-inositol monomannoside <=> GDP + Triacylated phosphatidyl-myo-inositol dimannoside (R12041, EC 2.4.1.346). Catalysed by phosphatidyl-myo-inositol dimannoside synthase: I917_15355.
  Phosphatidyl-myo-inositol monomannoside <=> Phosphatidyl-myo-inositol dimannoside. GDP-D-mannose + Phosphatidyl-myo-inositol monomannoside <=> GDP + Phosphatidyl-myo-inositol dimannoside (R12040, EC 2.4.1.346). Catalysed by phosphatidyl-myo-inositol dimannoside synthase: I917_15355.
  Phosphatidyl-myo-inositol dimannoside <=> Triacylated phosphatidyl-myo-inositol dimannoside. Acyl-CoA + Phosphatidyl-myo-inositol dimannoside <=> CoA + Triacylated phosphatidyl-myo-inositol dimannoside (R12042, EC 2.3.1.265). Catalysed by phosphatidylinositol dimannoside acyltransferase: I917_18425.
  Links Ubiquinol and Ubiquinone. 2 Ubiquinol + Oxygen + 4 H+ <=> 2 Ubiquinone + 2 H2O + 4 H+ (R11325, EC 7.1.1.7). Catalysed by cytochrome bd ubiquinol oxidase subunit I: I917_11455; cytochrome bd ubiquinol oxidase subunit II: I917_11450.
  L-Homocysteine <=> L-Methionine. S-Methyl-L-methionine + L-Homocysteine <=> 2 L-Methionine (R11063, EC 2.1.1.10). Catalysed by homocysteine S-methyltransferase: mmuM (I917_17355).
  meso-2,6-Diaminoheptanedioate <=> UDP-N-acetylmuramoyl-L-alanyl-gamma-D-glutamyl-meso-2,6-diaminopimelate. ATP + UDP-N-acetylmuramoyl-L-alanyl-D-glutamate + meso-2,6-Diaminoheptanedioate <=> ADP + Orthophosphate + UDP-N-acetylmuramoyl-L-alanyl-gamma-D-glutamyl-meso-2,6-diaminopimelate (R02788, EC 6.3.2.13). Catalysed by UDP-N-acetylmuramoyl-L-alanyl-D-glutamate--2,6-diaminopimelate ligase: murE (I917_15180).
  UDP-N-acetylmuramoyl-L-alanyl-D-glutamyl-6-carboxy-L-lysyl-D-alanyl-D-alanine <=> Undecaprenyl-diphospho-N-acetylmuramoyl-L-alanyl-D-glutamyl-meso-2,6-diaminopimeloyl-D-alanyl-D-alanine. UDP-N-acetylmuramoyl-L-alanyl-D-glutamyl-6-carboxy-L-lysyl-D-alanyl-D-alanine + di-trans,poly-cis-Undecaprenyl phosphate <=> UMP + Undecaprenyl-diphospho-N-acetylmuramoyl-L-alanyl-D-glutamyl-meso-2,6-diaminopimeloyl-D-alanyl-D-alanine (R05630, EC 2.7.8.13). Catalysed by phospho-N-acetylmuramoyl-pentapeptide-transferase: mraY (I917_15175).
  Undecaprenyl-diphospho-N-acetylmuramoyl-L-alanyl-D-glutamyl-meso-2,6-diaminopimeloyl-D-alanyl-D-alanine <=> Undecaprenyl-diphospho-N-acetylmuramoyl-(N-acetylglucosamine)-L-alanyl-D-glutamyl-meso-2,6-diaminopimeloyl-D-alanyl-D-alanine. Undecaprenyl-diphospho-N-acetylmuramoyl-L-alanyl-D-glutamyl-meso-2,6-diaminopimeloyl-D-alanyl-D-alanine + UDP-N-acetyl-alpha-D-glucosamine <=> Undecaprenyl-diphospho-N-acetylmuramoyl-(N-acetylglucosamine)-L-alanyl-D-glutamyl-meso-2,6-diaminopimeloyl-D-alanyl-D-alanine + UDP (R05032, EC 2.4.1.227). Catalysed by UDP-N-acetylglucosamine--N-acetylmuramyl-(pentapeptide) pyrophosphoryl-undecaprenol N-acetylglucosamine transferase: murG (I917_15145).
  UDP-glucose <=> D-Glucose 1-phosphate. UDP-glucose + H2O <=> UMP + D-Glucose 1-phosphate (R00287, EC 3.6.1.9). Catalysed by nucleoside triphosphate diphosphatase: I917_07245.
  Sucrose <=> D-Glucose + D-Fructose. Sucrose + H2O <=> D-Fructose + D-Glucose (R00801, EC 3.2.1.20). Catalysed by alpha-glucosidase: I917_17455.
  UDP-glucose <=> alpha,alpha'-Trehalose 6-phosphate. UDP-glucose + alpha-D-Glucose 6-phosphate <=> UDP + alpha,alpha'-Trehalose 6-phosphate (R02737, EC 2.4.1.15). Catalysed by trehalose 6-phosphate synthase: I917_24490, I917_24495.
  alpha,alpha'-Trehalose 6-phosphate <=> alpha,alpha-Trehalose. alpha,alpha'-Trehalose 6-phosphate + H2O <=> alpha,alpha-Trehalose + Orthophosphate (R02778, EC 3.1.3.12). Catalysed by trehalose 6-phosphate phosphatase: I917_23710.
  Cellobiose <=> D-Glucose. Cellobiose + H2O <=> 2 D-Glucose (R00306, EC 3.2.1.21). Catalysed by beta-glucosidase: I917_01335.
  Cellulose <=> Cellodextrin. Cellulose + H2O <=> Cellulose + Cellodextrin (R11307, EC 3.2.1.4). Catalysed by endoglucanase: I917_00400, I917_07745, I917_07750.
  Cellodextrin <=> Cellobiose. Cellodextrin + (n-2) H2O <=> (n-2) D-Glucose + Cellobiose (R02887, EC 3.2.1.21). Catalysed by beta-glucosidase: I917_01335.
  Cellodextrin <=> Cellobiose (R11308, EC 3.2.1.4). Catalysed by endoglucanase: I917_00400, I917_07745, I917_07750.
  beta-D-Glucoside <=> D-Glucose. beta-D-Glucoside + H2O <=> D-Glucose + ROH (R03527, EC 3.2.1.21). Catalysed by beta-glucosidase: I917_01335.
  D-Glucuronolactone <=> D-Glucarate. D-Glucuronolactone + NAD+ + 2 H2O <=> D-Glucarate + NADH + H+ (R02957, EC 1.2.1.3). Catalysed by aldehyde dehydrogenase (NAD+): I917_23140.
  O-Succinyl-L-homoserine <=> L-Homocysteine. O-Succinyl-L-homoserine + Hydrogen sulfide <=> L-Homocysteine + Succinate (R01288, EC 2.5.1.-). Catalysed by O-succinylhomoserine sulfhydrylase: I917_02790.
  Indole-3-acetaldehyde <=> Indole-3-acetate. Indole-3-acetaldehyde + NAD+ + H2O <=> Indole-3-acetate + NADH + H+ (R02678, EC 1.2.1.3). Catalysed by aldehyde dehydrogenase (NAD+): I917_23140.
  (Indol-3-yl)acetamide <=> Indole-3-acetate. (Indol-3-yl)acetamide + H2O <=> Indole-3-acetate + Ammonia (R03096, EC 3.5.1.4). Catalysed by amidase: I917_16615, I917_20160, I917_22315, I917_23730.
  3-Hydroxyanthranilate <=> Cinnavalininate. 2 3-Hydroxyanthranilate + 4 Oxygen <=> Cinnavalininate + 2 Superoxide + 2 Hydrogen peroxide + 2 H+ (R02670, EC 1.11.1.21). Catalysed by catalase-peroxidase: I917_13515.
  Nicotinate D-ribonucleotide <=> Nicotinate. Nicotinate D-ribonucleotide + Diphosphate + ADP + Orthophosphate <=> Nicotinate + 5-Phospho-alpha-D-ribose 1-diphosphate + ATP + H2O + H+ (R01724, EC 6.3.4.21). Catalysed by nicotinate phosphoribosyltransferase: I917_09460.
  Nicotinate <=> Nicotinamide. Nicotinamide + H2O <=> Nicotinate + Ammonia (R01268, EC 3.5.1.19). Catalysed by nicotinamidase/pyrazinamidase: I917_14400.
  Nicotinate D-ribonucleotide <=> Deamino-NAD+. Deamino-NAD+ + H2O <=> AMP + Nicotinate D-ribonucleotide (R03004, EC 3.6.1.22, 3.6.1.9). Catalysed by NAD+ diphosphatase: nudC (I917_22455); nucleoside triphosphate diphosphatase: I917_07245.
  Nicotinate D-ribonucleoside <=> Nicotinate. Nicotinate D-ribonucleoside + Orthophosphate <=> Nicotinate + alpha-D-Ribose 1-phosphate + H+ (R02295, EC 2.4.2.1). Catalysed by purine-nucleoside phosphorylase: I917_23260.
  NAD+ <=> NADP+. ATP + NAD+ <=> ADP + NADP+ (R00104, EC 2.7.1.23). Catalysed by NAD+ kinase: ppnK (I917_12030).
  NAD+ <=> Nicotinamide. NAD+ + Histone N6-acetyl-L-lysine + H2O <=> Nicotinamide + Histone-L-lysine + O-Acetyl-ADP-ribose + H+ (R10633, EC 2.3.1.286). Catalysed by NAD-dependent protein deacetylase/lipoamidase: I917_08170.
  NAD+ <=> Nicotinamide. NAD+ + Protein N6-acetyl-L-lysine + H2O <=> Nicotinamide + Protein lysine + O-Acetyl-ADP-ribose + H+ (R10634, EC 2.3.1.286). Catalysed by NAD-dependent protein deacetylase/lipoamidase: I917_08170.
  NAD+ <=> NADP+. NADPH + NAD+ + H+ <=> NADP+ + NADH + H+ (R13176, EC 7.1.1.1). Catalysed by proton-translocating NAD(P)+ transhydrogenase subunit alpha: I917_01175; proton-translocating NAD(P)+ transhydrogenase subunit beta: I917_01185.
  dGDP <=> dGMP. ATP + dGMP <=> ADP + dGDP (R02090, EC 2.7.4.8). Catalysed by guanylate kinase: gmk.
  dCDP <=> dCMP. ATP + dCMP <=> ADP + dCDP (R01665, EC 2.7.4.25). Catalysed by CMP/dCMP kinase: cmk.
  Links Enzyme N6-(lipoyl)lysine + 4-Methyl-2-oxopentanoate and [Dihydrolipoyllysine-residue (2-methylpropanoyl)transferase] S-(3-methylbutanoyl)dihydrolipoyllysine. 4-Methyl-2-oxopentanoate + Enzyme N6-(lipoyl)lysine <=> [Dihydrolipoyllysine-residue (2-methylpropanoyl)transferase] S-(3-methylbutanoyl)dihydrolipoyllysine + CO2 (R01702, EC 1.2.4.4). Catalysed by 2-oxoisovalerate dehydrogenase E1 component subunit beta: I917_17620.
  L-Alanine <=> Pyruvate. L-Alanine + NAD+ + H2O <=> Pyruvate + Ammonia + NADH + H+ (R00396, EC 1.4.1.1). Catalysed by alanine dehydrogenase: I917_19475.
  L-Alanine <=> D-Alanine (R00401, EC 5.1.1.1). Catalysed by alanine racemase: alr (I917_24050).
  4-Guanidinobutanamide <=> 4-Guanidinobutanoate. 4-Guanidinobutanamide + H2O <=> 4-Guanidinobutanoate + Ammonia (R03180, EC 3.5.1.4). Catalysed by amidase: I917_16615, I917_20160, I917_22315, I917_23730.
  D-Arginine <=> 5-Guanidino-2-oxopentanoate. D-Arginine + H2O + Oxygen <=> 5-Guanidino-2-oxopentanoate + Ammonia + Hydrogen peroxide (R02923, EC 1.4.3.3). Catalysed by D-amino-acid oxidase: I917_13495.
  Indole <=> L-Tryptophan. L-Serine + Indole <=> L-Tryptophan + H2O (R00674, EC 4.2.1.20). Catalysed by tryptophan synthase beta chain: I917_11360.
  Pyridoxal phosphate <=> Pyridoxamine phosphate. Pyridoxamine phosphate + H2O + Oxygen <=> Pyridoxal phosphate + Ammonia + Hydrogen peroxide (R00277, EC 1.4.3.5). Catalysed by pyridoxamine 5'-phosphate oxidase: I917_18395.
  O-Phospho-L-serine <=> L-Cysteine. O-Phospho-L-serine + Hydrogen sulfide <=> L-Cysteine + Orthophosphate (R07274, EC 2.5.1.47). Catalysed by cysteine synthase: I917_16405, I917_25805.
  Tryptamine <=> Indole-3-acetaldehyde. Tryptamine + H2O + Oxygen <=> Indole-3-acetaldehyde + Ammonia + Hydrogen peroxide (R02173, EC 1.4.3.4). Catalysed by monoamine oxidase: I917_22280.
  Androstenedione <=> Androsta-1,4-diene-3,17-dione. Androstenedione + Acceptor <=> Androsta-1,4-diene-3,17-dione + Reduced acceptor (R09884, EC 1.3.99.4). Catalysed by 3-oxosteroid 1-dehydrogenase: I917_24820.
  Androsta-1,4-diene-3,17-dione <=> 9alpha-Hydroxyandrosta-1,4-diene-3,17-dione. Androsta-1,4-diene-3,17-dione + 2 Reduced ferredoxin + 2 H+ + Oxygen <=> 9alpha-Hydroxyandrosta-1,4-diene-3,17-dione + 2 Oxidized ferredoxin + H2O (R09860, EC 1.14.15.30). Catalysed by 3-ketosteroid 9alpha-monooxygenase subunit A: I917_24735; 3-ketosteroid 9alpha-monooxygenase subunit B: I917_25090.
  3-Hydroxy-9,10-secoandrosta-1,3,5(10)-triene-9,17-dione <=> 3,4-Dihydroxy-9,10-secoandrosta-1,3,5(10)-triene-9,17-dione. 3-Hydroxy-9,10-secoandrosta-1,3,5(10)-triene-9,17-dione + Reduced FMN + Oxygen <=> 3,4-Dihydroxy-9,10-secoandrosta-1,3,5(10)-triene-9,17-dione + FMN + H2O (R09819, EC 1.14.14.12). Catalysed by 3-hydroxy-9,10-secoandrosta-1,3,5(10)-triene-9,17-dione monooxygenase: I917_25085.
  3-Hydroxy-5,9,17-trioxo-4,5:9,10-disecoandrosta-1(10),2-dien-4-oate <=> 3-[(3aS,4S,7aS)-7a-Methyl-1,5-dioxo-octahydro-1H-inden-4-yl]propanoate. 3-Hydroxy-5,9,17-trioxo-4,5:9,10-disecoandrosta-1(10),2-dien-4-oate + H2O <=> 3-[(3aS,4S,7aS)-7a-Methyl-1,5-dioxo-octahydro-1H-inden-4-yl]propanoate + (2Z,4Z)-2-Hydroxyhexa-2,4-dienoate (R09883, EC 3.7.1.17). Catalysed by 4,5:9,10-diseco-3-hydroxy-5,9,17-trioxoandrosta-1(10),2-diene-4-oate hydrolase: I917_25075.
  3-[(3aS,4S,7aS)-7a-Methyl-1,5-dioxo-octahydro-1H-inden-4-yl]propanoate <=> 3-[(3aS,4S,7aS)-7a-Methyl-1,5-dioxo-octahydro-1H-inden-4-yl]propanoyl-CoA. ATP + 3-[(3aS,4S,7aS)-7a-Methyl-1,5-dioxo-octahydro-1H-inden-4-yl]propanoate + CoA <=> AMP + Diphosphate + 3-[(3aS,4S,7aS)-7a-Methyl-1,5-dioxo-octahydro-1H-inden-4-yl]propanoyl-CoA (R10769, EC 6.2.1.41). Catalysed by HIP---CoA ligase: I917_24990.
  Thymine <=> Thymidine. Thymidine + Orthophosphate <=> Thymine + 2-Deoxy-D-ribose 1-phosphate (R01570, EC 2.4.2.4). Catalysed by thymidine phosphorylase: deoA (I917_23310).
  dTTP <=> dTMP. dTTP + H2O <=> dTMP + Diphosphate (R11323, EC 3.6.1.9, 3.6.1.-). Catalysed by nucleoside triphosphate diphosphatase: I917_07245; nucleoside triphosphate pyrophosphatase: I917_23070.
  7,8-Diaminononanoate <=> 8-Amino-7-(carboxyamino)nonanoate. 7,8-Diaminononanoate + CO2 <=> 8-Amino-7-(carboxyamino)nonanoate (R12933, EC 6.3.3.3). Catalysed by dethiobiotin synthetase: bioD.
  3-Hydroxypimeloyl-CoA <=> 3-Oxopimeloyl-CoA. 3-Hydroxypimeloyl-CoA + NAD+ <=> 3-Oxopimeloyl-CoA + NADH + H+ (R05305, EC 1.1.1.35). Catalysed by 3-hydroxyacyl-CoA dehydrogenase / enoyl-CoA hydratase / 3-hydroxybutyryl-CoA epimerase: I917_06050.
  3-Oxopimeloyl-CoA <=> Glutaryl-CoA. 3-Oxopimeloyl-CoA + CoA <=> Glutaryl-CoA + Acetyl-CoA (R05586, EC 2.3.1.16). Catalysed by acetyl-CoA acyltransferase: I917_19530, I917_24885.
  Biotin <=> Biotinyl-5'-AMP. ATP + Biotin <=> Diphosphate + Biotinyl-5'-AMP (R01074, EC 6.3.4.15). Catalysed by BirA family transcriptional regulator, biotin operon repressor / biotin---[acetyl-CoA-carboxylase] ligase: I917_23045, I917_23050.
  Biotinyl-5'-AMP <=> Holo-[carboxylase]. Biotinyl-5'-AMP + Apo-[carboxylase] <=> AMP + Holo-[carboxylase] (R05145, EC 6.3.4.15). Catalysed by BirA family transcriptional regulator, biotin operon repressor / biotin---[acetyl-CoA-carboxylase] ligase: I917_23045, I917_23050.
  Urea <=> HCO3-. Urea + 2 H2O <=> HCO3- + 2 Ammonia (R13420, EC 3.5.1.5). Catalysed by urease subunit beta: ureB (I917_13130); urease subunit gamma: ureA (I917_13125).
  HCO3- <=> CO2. HCO3- + H+ <=> CO2 + H2O (R10092, EC 4.2.1.1). Catalysed by carbonic anhydrase: I917_09110, I917_25195.

This pathway is Metabolic pathways - Mycobacterium tuberculosis Haarlem/NITR202.
KEGG pathway mtuh01100
